One subsystem of Model Exported from COBRA Toolbox (rangel10/tesis-repo), a genome-scale metabolic model of Saccharomyces cerevisiae S288C: 28 reactions and 21 genes.

1. 4-amino-4-deoxychorismate synthase, EC 2.6.1.85
   Chorismate + L-Glutamine => 4-amino-4-deoxychorismate + L-Glutamate  (cytoplasm)
   Genes: ABZ1 [YNR033W]

2. 4-aminobenzoate synthase, EC 4.1.3.38
   4-amino-4-deoxychorismate => 4-Aminobenzoate + H+ + Pyruvate  (cytoplasm)
   Genes: ABZ2 [YMR289W]

3. Dihydrofolate synthase, EC 6.3.2.12, 6.3.2.17
   ATP + Dihydropteroate + L-Glutamate => ADP + 7,8-Dihydrofolate + H+ + Phosphate  (cytoplasm)

4. Dihydrofolate reductase, EC 1.5.1.3
   7,8-Dihydrofolate + H+ + NADPH => NADP+ + 5,6,7,8-Tetrahydrofolate  (cytoplasm)
   Genes: DFR1 [YOR236W]

5. Formate-tetrahydrofolate ligase, EC 6.3.4.3
   ATP + Formate + 5,6,7,8-Tetrahydrofolate => 10-Formyltetrahydrofolate + ADP + Phosphate  (cytoplasm)
   Genes: ADE3 [YGR204W]

6. Methenyltetrahydrofolate cyclohydrolase, EC 1.5.1.15, 3.5.4.9
   H2O + 5,10-Methenyltetrahydrofolate <=> 10-Formyltetrahydrofolate + H+  (cytoplasm)
   Genes: ADE3 [YGR204W]

7. TetrahydrofolateL glutamate gamma ligase  ADP forming, EC 6.3.2.17
   ATP + L-Glutamate + 5,6,7,8-Tetrahydrofolate <=> ADP + H+ + Phosphate + Tetrahydrofolyl Glu 2  (cytoplasm)
   Genes: RMA1 [YKL132C] or MET7 [YOR241W] or FOL3 [YMR113W]

8. Aspartate oxidase, EC 1.4.3.16
   L-Aspartate [cytoplasm] + FAD [mitochondrion] => FADH2 [mitochondrion] + Iminoaspartate [cytoplasm] + H+ [cytoplasm]

9. Quinolinate synthase, EC 2.5.1.72
   Dihydroxyacetone phosphate + Iminoaspartate => 2 H2O + Quinolinate + Phosphate  (cytoplasm)

10. Dihydrofolate reductase  mitochondrial, EC 1.5.1.3
   7,8-Dihydrofolate + H+ + NADPH => NADP+ + 5,6,7,8-Tetrahydrofolate  (mitochondrion)
   Genes: DFR1 [YOR236W]

11. Formate tetrahydrofolate ligase  mitochondrial irreversible, EC 6.3.4.3
   ATP + Formate + 5,6,7,8-Tetrahydrofolate => 10-Formyltetrahydrofolate + ADP + Phosphate  (mitochondrion)
   Genes: MIS1 [YBR084W]

12. Methenyltetrahydrifikate cyclohydrolase  mitochondrial, EC 1.5.1.15, 3.5.4.9
   H2O + 5,10-Methenyltetrahydrofolate <=> 10-Formyltetrahydrofolate + H+  (mitochondrion)
   Genes: MIS1 [YBR084W]

13. Dihydroneopterin aldolase
   Dihydroneopterin => 2 Amino 4 hydroxy 6 hydroxymethyl 7 8 dihydropteridine + Glycolaldehyde + H+  (mitochondrion)
   Genes: FOL1 [YNL256W]

14. Dihydropteroate synthase  mitochondrial
   2 Amino 4 hydroxy 6 hydroxymethyl 7 8 dihydropteridine + 4-Aminobenzoate => Dihydropteroate + H2O  (mitochondrion)
   Genes: FOL1 [YNL256W]

15. 2 amino 4 hydroxy 6 hydroxymethyldihydropteridine diphosphokinase  mitochondrial
   2 Amino 4 hydroxy 6 hydroxymethyl 7 8 dihydropteridine + ATP => 2 Amino 4 hydroxy 6 hydroxymethyl 7 8 dihydropteridine diphosphate + AMP + H+  (mitochondrion)
   Genes: FOL1 [YNL256W]

16. Dihydropteroate synthase  mitochondrial, EC 2.5.1.15
   2 Amino 4 hydroxy 6 hydroxymethyl 7 8 dihydropteridine diphosphate + 4-Aminobenzoate => Dihydropteroate + Diphosphate  (mitochondrion)
   Genes: FOL1 [YNL256W]

17. GTP cyclohydrolase I, EC 3.5.4.16
   GTP + H2O => 2-Amino-4-hydroxy-6-(erythro-1,2,3-trihydroxypropyl)dihydropteridine triphosphate + Formate + H+  (cytoplasm)
   Genes: FOL2 [YGR267C]

18. Alkaline phosphatase  Dihydroneopterin, EC 3.1.3.1
   2-Amino-4-hydroxy-6-(erythro-1,2,3-trihydroxypropyl)dihydropteridine triphosphate + 3 H2O => Dihydroneopterin + 2 H+ + 3 Phosphate  (cytoplasm)
   Genes: PHO8 [YDR481C]

19. Dihydroneopterin triphosphate pyrophosphatase, EC 3.6.1.67
   2-Amino-4-hydroxy-6-(erythro-1,2,3-trihydroxypropyl)dihydropteridine triphosphate + H2O => Dihydroneopterin monophosphate + H+ + Diphosphate  (cytoplasm)

20. Dihydroneopterin monophosphate dephosphorylase, EC 3.6.1, 3.6.1.-
   Dihydroneopterin monophosphate + H2O => Dihydroneopterin + Phosphate  (cytoplasm)
   Genes: GET3 [YDL100C]

21. 5 formethyltetrahydrofolate cyclo ligase, EC 6.3.3.2
   5-Formyltetrahydrofolate + ATP => ADP + 5,10-Methenyltetrahydrofolate + Phosphate  (cytoplasm)
   Genes: FAU1 [YER183C]

22. Methylenetetrahydrofolate dehydrogenase (NADP), EC 1.5.1.5
   5,10-Methylenetetrahydrofolate + NADP+ <=> 5,10-Methenyltetrahydrofolate + NADPH  (cytoplasm)
   Genes: ADE3 [YGR204W]

23. 5 Formyltetrahydrofolate10 Formyltetrahydrofolate isomerase
   5-Formyltetrahydrofolate + ATP + H2O => 10-Formyltetrahydrofolate + ADP + H+ + Phosphate  (cytoplasm)

24. Methylenetetrahydrofolate dehydrogenase  NAD, EC 1.5.1.15
   5,10-Methylenetetrahydrofolate + NAD+ => 5,10-Methenyltetrahydrofolate + NADH  (cytoplasm)
   Genes: MTD1 [YKR080W]

25. Methylenetetrahydrofolate dehydrogenase  NADP   mitochondrial, EC 1.5.1.5
   5,10-Methylenetetrahydrofolate + NADP+ <=> 5,10-Methenyltetrahydrofolate + NADPH  (mitochondrion)
   Genes: MIS1 [YBR084W]

26. Tetrahydrofolate aminomethyltransferase  mitochondrial, EC 2.1.2.10
   H2O + 5,10-Methenyltetrahydrofolate => 5-Formyltetrahydrofolate + H+  (mitochondrion)
   Genes: GCV1 [YDR019C] and GCV2 [YMR189W] and GCV3 [YAL044C] and PDB1 [YBR221C] and PDA1 [YER178W]

27. 5 formethyltetrahydrofolate cyclo ligase  mitochondrial, EC 6.3.3.2
   5-Formyltetrahydrofolate + ATP => ADP + 5,10-Methenyltetrahydrofolate + Phosphate  (mitochondrion)

28. 5 10 methylenetetrahydrofolatereductase  NADPH, EC 1.5.1.20
   2 H+ + 5,10-Methylenetetrahydrofolate + NADPH => 5-Methyltetrahydrofolate + NADP+  (cytoplasm)
   Genes: MET12 [YPL023C] or MET13 [YGL125W]

Subsystem: Folate Metabolism